Organism: Bos taurus
Category: Metabolic

Description
A triglyceride (TG, triacylglycerol, TAG, or triacylglyceride) is an ester derived from glycerol and three fatty acids. Triglycerides are the main constituents of body fat in humans and other animals, as well as vegetable fat. They are also present in the blood to enable the bidirectional transference of adipose fat and blood glucose from the liver, and are a major component of human skin oils (Wikipedia). De novo biosynthesis of triglycerides is also known as the phosphatidic acid pathway, and it is mainly associated with the liver and adipose tissue. All membrane-localized enzymes are coloured dark green in the image. First, dihydroxyacetone phosphate (or glycerone phosphate) from glycolysis is used by the cytosolic enzyme glycerol-3-phosphate dehydrogenase [NAD(+)] to synthesize sn-glycerol 3-phosphate. Second, the mitochondrial outer membrane enzyme glycerol-3-phosphate acyltransferase esterifies an acyl-group to the sn-1 position of sn-glycerol 3-phosphate to form 1-acyl-sn-glycerol 3-phosphate (lysophosphatidic acid or LPA). The next three steps are localized to the endoplasmic reticulum membrane. The enzyme 1-acyl-sn-glycerol-3-phosphate acyltransferase converts LPA into phosphatidic acid (1,2-diacyl-sn-glycerol 3-phosphate) by esterifying an acyl-group to the sn-2 position of the glycerol backbone. Next, magnesium-dependent phosphatidate phosphatase catalyzes the conversion of phosphatidic acid into diacylglycerol. Last, the enzyme diacylglycerol O-acyltransferase synthesizes triacylglycerol from diacylglycerol and a fatty acyl-CoA.

Proteins
Glycerol-3-phosphate dehydrogenase [NAD(+)], cytoplasmic (GPD1, Q5EA88); Dihydroxyacetone phosphate acyltransferase (GNPAT, A4IF87); Lipin 1 (LPIN1, E1BPE8); Diacylglycerol O-acyltransferase 1 (DGAT1, Q8MK44); 1-acyl-sn-glycerol-3-phosphate acyltransferase alpha (AGPAT1, Q95JH2)

Metabolites
Anteisopentacosanoyl-CoA; Coenzyme A; DG(19:0/a-25:0/0:0); Dihydroxyacetone phosphate; Glycerol 3-phosphate; Hydrogen Ion; Isoheneicosanoyl-CoA; LPA(19:0/0:0); NAD; NADH; Nonadecanoyl-CoA; PA(19:0/a-25:0); Phosphate; TG(19:0/a-25:0/i-21:0); Water

Reactions and transport
1. NADH + Dihydroxyacetone phosphate + Hydrogen Ion => NAD + Glycerol 3-phosphate; catalyst: Glycerol-3-phosphate dehydrogenase [NAD(+)], cytoplasmic (GPD1)
2. Nonadecanoyl-CoA + Glycerol 3-phosphate => Coenzyme A + LPA(19:0/0:0); catalyst: Dihydroxyacetone phosphate acyltransferase (GNPAT)
3. Transport: LPA(19:0/0:0) [Mitochondrial Outer Membrane] => LPA(19:0/0:0) [Endoplasmic Reticulum Membrane]
4. Anteisopentacosanoyl-CoA + LPA(19:0/0:0) => Coenzyme A + PA(19:0/a-25:0); catalyst: 1-acyl-sn-glycerol-3-phosphate acyltransferase alpha (AGPAT1)
5. Water + PA(19:0/a-25:0) => DG(19:0/a-25:0/0:0) + Phosphate; catalyst: Lipin 1 (LPIN1)
6. DG(19:0/a-25:0/0:0) + Isoheneicosanoyl-CoA => Coenzyme A + TG(19:0/a-25:0/i-21:0); catalyst: Diacylglycerol O-acyltransferase 1 (DGAT1)

Linked pathways
Glycolysis via Dihydroxyacetone phosphate

Pathway: De Novo Triacylglycerol Biosynthesis TG(19:0/a-25:0/i-21:0) (SMP0109014, PW110057)